# Metabolic pathways - Termitidicoccus mucosus (part 4 of 6)
KEGG pathway tmv01100
Organism: Termitidicoccus mucosus (Prokaryotes > Bacteria > Verrucomicrobiota > Termitidicoccus)
The steps and any description are KEGG's general ones. This genome's genes are matched to them by orthology.

## Pyridoxal phosphate biosynthesis, erythrose-4P => pyridoxal-P (module M00124, partly present)
(4) O-Phospho-4-hydroxy-L-threonine <=> 2-Amino-3-oxo-4-phosphonooxybutyrate. O-Phospho-4-hydroxy-L-threonine + NAD+ <=> 2-Amino-3-oxo-4-phosphonooxybutyrate + NADH + H+ (R05681, EC 1.1.1.262). Catalysed by 4-hydroxythreonine-4-phosphate dehydrogenase: pdxA (OH491_20545).
(5) 2-Amino-3-oxo-4-phosphonooxybutyrate <=> 3-Amino-2-oxopropyl phosphate. 2-Amino-3-oxo-4-phosphonooxybutyrate <=> 3-Amino-2-oxopropyl phosphate + CO2 (R07406, EC 1.1.1.262). Catalysed by 4-hydroxythreonine-4-phosphate dehydrogenase: pdxA.
(6) 3-Amino-2-oxopropyl phosphate <=> Pyridoxine phosphate. 3-Amino-2-oxopropyl phosphate + 1-Deoxy-D-xylulose 5-phosphate <=> Pyridoxine phosphate + Orthophosphate + 2 H2O (R05838, EC 2.6.99.2). Catalysed by pyridoxine 5-phosphate synthase: OH491_05600.
(7) Pyridoxine phosphate <=> Pyridoxal phosphate. Pyridoxine phosphate + Oxygen <=> Hydrogen peroxide + Pyridoxal phosphate (R00278, EC 1.4.3.5). Catalysed by pyridoxamine 5'-phosphate oxidase: pdxH (OH491_15790).

## Pyrimidine deoxyribonucleotide biosynthesis, UDP => dTTP (module M00938, partly present)
(1) UDP <=> dUDP. Reaction R02018 (OH491_26690, OH491_26695), as in step 7 of module M00053.
(2) dUDP <=> dUTP. Reaction R02331 (ndk), as in step 8 of module M00053.
(3) dUTP <=> dUMP. Reaction R02100. No gene is listed for this step.
(4) dUMP <=> dTMP. Reaction R02101 or R06613. No gene is listed for this step.
(5) dTMP <=> dTDP. ATP + dTMP <=> ADP + dTDP (R02094, EC 2.7.4.9). Catalysed by dTMP kinase: tmk (OH491_26420).
(6) dTDP <=> dTTP. ATP + dTDP <=> ADP + dTTP (R02093, EC 2.7.4.6). Catalysed by nucleoside-diphosphate kinase: ndk.

## Thiamine biosynthesis, archaea, AIR (+ NAD+) => TMP/TPP (module M00896, partly present)
(1) Glycine + NAD+ <=> ADP-5-ethyl-4-methylthiazole-2-carboxylate. Reaction R12026. No gene is listed for this step.
(2) ADP-5-ethyl-4-methylthiazole-2-carboxylate <=> 2-(2-Carboxy-4-methylthiazol-5-yl)ethyl phosphate. Reaction R10711. No gene is listed for this step.
(3) New starting compound: Aminoimidazole ribotide <=> 4-Amino-2-methyl-5-(phosphooxymethyl)pyrimidine. Aminoimidazole ribotide + S-Adenosyl-L-methionine <=> 4-Amino-2-methyl-5-(phosphooxymethyl)pyrimidine + 5'-Deoxyadenosine + L-Methionine + Formate + CO (R03472, EC 4.1.99.17). Catalysed by phosphomethylpyrimidine synthase: thiC (OH491_04895).
(4) 4-Amino-2-methyl-5-(phosphooxymethyl)pyrimidine <=> 4-Amino-5-hydroxymethyl-2-methylpyrimidine diphosphate. Reaction R04509 (thiD), as in step 3 of module M00899.
(5) 4-Amino-5-hydroxymethyl-2-methylpyrimidine diphosphate + 2-(2-Carboxy-4-methylthiazol-5-yl)ethyl phosphate <=> Thiamin monophosphate. 4-Amino-5-hydroxymethyl-2-methylpyrimidine diphosphate + 2-(2-Carboxy-4-methylthiazol-5-yl)ethyl phosphate <=> Thiamin monophosphate + Diphosphate + CO2 (R10712, EC 2.5.1.3). Catalysed by thiamine-phosphate pyrophosphorylase: thiE.
(6) Thiamin monophosphate <=> Thiamin diphosphate. ATP + Thiamin monophosphate <=> ADP + Thiamin diphosphate (R00617, EC 2.7.4.16). Catalysed by thiamine-monophosphate kinase: OH491_03105.

## C10-C20 isoprenoid biosynthesis, bacteria (module M00364, partly present)
(1) Dimethylallyl diphosphate + Isopentenyl diphosphate <=> Geranyl diphosphate. Dimethylallyl diphosphate + Isopentenyl diphosphate <=> Diphosphate + Geranyl diphosphate (R01658, EC 2.5.1.1). Catalysed by geranylgeranyl diphosphate synthase, type II: OH491_08945.
(2) Geranyl diphosphate + Isopentenyl diphosphate <=> trans,trans-Farnesyl diphosphate. Geranyl diphosphate + Isopentenyl diphosphate <=> Diphosphate + trans,trans-Farnesyl diphosphate (R02003, EC 2.5.1.10). Catalysed by geranylgeranyl diphosphate synthase, type II: OH491_08945.
(3) trans,trans-Farnesyl diphosphate + Isopentenyl diphosphate <=> Geranylgeranyl diphosphate. trans,trans-Farnesyl diphosphate + Isopentenyl diphosphate <=> Diphosphate + Geranylgeranyl diphosphate (R02061, EC 2.5.1.29). Catalysed by geranylgeranyl diphosphate synthase, type II: OH491_08945.

## Methionine degradation (module M00035, partly present)
(1) L-Methionine <=> S-Adenosyl-L-methionine. Orthophosphate + Diphosphate + S-Adenosyl-L-methionine <=> ATP + L-Methionine + H2O (R00177, EC 2.5.1.6). Catalysed by S-adenosylmethionine synthetase: metK (OH491_17585).
(2) S-Adenosyl-L-methionine <=> S-Adenosyl-L-homocysteine. S-Adenosyl-L-methionine + DNA cytosine <=> S-Adenosyl-L-homocysteine + 5-Methylcytosine in DNA (R04858, EC 2.1.1.37). Catalysed by DNA (cytosine-5)-methyltransferase 1: OH491_13735, OH491_14325, OH491_24960.
(3) S-Adenosyl-L-homocysteine <=> L-Homocysteine. S-Adenosyl-L-homocysteine + H2O <=> Adenosine + L-Homocysteine (R00192, EC 3.13.2.1). Catalysed by adenosylhomocysteinase: ahcY (OH491_17590).
(4) L-Serine + L-Homocysteine <=> L-Cystathionine. Reaction R01290. No gene is listed for this step.

## Isoleucine biosynthesis, pyruvate => 2-oxobutanoate (module M00535, partly present)
(1) Pyruvate <=> (R)-2-Methylmalate. Reaction R07399. No gene is listed for this step.
(2) (R)-2-Methylmalate <=> 2-Methylmaleate. (R)-2-Methylmalate <=> 2-Methylmaleate + H2O (R03896, EC 4.2.1.35). Catalysed by 3-isopropylmalate/(R)-2-methylmalate dehydratase large subunit: leuC; 3-isopropylmalate/(R)-2-methylmalate dehydratase small subunit: leuD.
(3) 2-Methylmaleate <=> D-erythro-3-Methylmalate. 2-Methylmaleate + H2O <=> D-erythro-3-Methylmalate (R03898, EC 4.2.1.35). Catalysed by 3-isopropylmalate/(R)-2-methylmalate dehydratase large subunit: leuC; 3-isopropylmalate/(R)-2-methylmalate dehydratase small subunit: leuD.
(4) D-erythro-3-Methylmalate <=> 2-Oxobutanoate. 2-Oxobutanoate + CO2 + NADH + H+ <=> D-erythro-3-Methylmalate + NAD+ (R00994, EC 1.1.1.85). Catalysed by 3-isopropylmalate dehydrogenase: leuB.

## Galactose degradation, Leloir pathway, galactose => alpha-D-glucose-1P (module M00632, partly present)
(1) D-Galactose <=> alpha-D-Galactose (R10619, EC 5.1.3.3). Catalysed by aldose 1-epimerase: OH491_03480, OH491_05875, OH491_14795, OH491_25705.
(2) alpha-D-Galactose <=> alpha-D-Galactose 1-phosphate. ATP + alpha-D-Galactose <=> ADP + alpha-D-Galactose 1-phosphate (R01092, EC 2.7.1.6). Catalysed by galactokinase: galK (OH491_15460).
(3) alpha-D-Galactose 1-phosphate + UDP-glucose <=> UDP-alpha-D-galactose + D-Glucose 1-phosphate. Reaction R00955. No gene is listed for this step.
(4) UDP-alpha-D-galactose <=> UDP-glucose. UDP-glucose <=> UDP-alpha-D-galactose (R00291, EC 5.1.3.2). Catalysed by UDP-glucose 4-epimerase: galE (OH491_25420).

## Und-P-alpha-L-Ara4N biosynthesis, UDP-Glc => UDP-L-Ara4FN => Und-P-alpha-L-Ara4N (module M00761, partly present)
(1) UDP-glucose <=> UDP-glucuronate. Reaction R00286 (OH491_12600), as in step 1 of module M00999.
(2) UDP-glucuronate <=> UDP-L-Ara4O. Reaction R07658. No gene is listed for this step.
(3) UDP-L-Ara4O <=> UDP-L-Ara4N. Reaction R07659. No gene is listed for this step.
(4) UDP-L-Ara4N <=> UDP-L-Ara4FN. Reaction R07660. No gene is listed for this step.
(5) UDP-L-Ara4FN <=> Undecaprenyl phosphate alpha-L-Ara4FN. UDP-L-Ara4FN + di-trans,poly-cis-Undecaprenyl phosphate <=> Undecaprenyl phosphate alpha-L-Ara4FN + UDP (R07661, EC 2.4.2.53). Catalysed by undecaprenyl-phosphate 4-deoxy-4-formamido-L-arabinose transferase: OH491_18480.
(6) Undecaprenyl phosphate alpha-L-Ara4FN <=> Undecaprenyl phosphate alpha-L-Ara4N. Undecaprenyl phosphate alpha-L-Ara4FN + H2O <=> Undecaprenyl phosphate alpha-L-Ara4N + Formate (R07662, EC 3.5.1.-). Catalysed by undecaprenyl phosphate-alpha-L-ara4FN deformylase: OH491_18495.

## GDP-D-Rha4N biosynthesis, Fru-6P => GDP-D-Rha4N (module M01006, partly present)
(1) D-Fructose 6-phosphate <=> D-Mannose 6-phosphate. D-Mannose 6-phosphate <=> D-Fructose 6-phosphate (R00772, EC 5.3.1.8). Catalysed by mannose-6-phosphate isomerase: OH491_04485, OH491_09845, OH491_18775.
(2) D-Mannose 6-phosphate <=> D-Mannose 1-phosphate. Reaction R01818. No gene is listed for this step.
(3) D-Mannose 1-phosphate <=> GDP-mannose. GTP + D-Mannose 1-phosphate <=> Diphosphate + GDP-mannose (R00885, EC 2.7.7.13). Catalysed by mannose-1-phosphate guanylyltransferase: OH491_02650.
(4) GDP-mannose <=> GDP-4-dehydro-6-deoxy-D-mannose. Reaction R00888 (gmd), as in step 1 of module M01016.
(5) GDP-4-dehydro-6-deoxy-D-mannose <=> GDP-4-amino-4,6-dideoxy-alpha-D-mannose. Reaction R10460. No gene is listed for this step.

## Serine biosynthesis, glycerate-3P => serine (module M00020, partly present)
(1) 3-Phospho-D-glycerate <=> 3-Phosphonooxypyruvate. 3-Phospho-D-glycerate + NAD+ <=> 3-Phosphonooxypyruvate + NADH + H+ (R01513, EC 1.1.1.95). Catalysed by D-3-phosphoglycerate dehydrogenase / 2-oxoglutarate reductase: OH491_08690, serA (OH491_25785).
(2) 3-Phosphonooxypyruvate <=> O-Phospho-L-serine. Reaction R04173. No gene is listed for this step.
(3) O-Phospho-L-serine <=> L-Serine. O-Phospho-L-serine + H2O <=> L-Serine + Orthophosphate (R00582, EC 3.1.3.3). Catalysed by phosphoserine / homoserine phosphotransferase: thrH.

## Propanoyl-CoA metabolism, propanoyl-CoA => succinyl-CoA (module M00741, partly present)
(1) Propanoyl-CoA <=> (S)-Methylmalonyl-CoA. Reaction R01859. No gene is listed for this step.
(2) (S)-Methylmalonyl-CoA <=> (R)-Methylmalonyl-CoA. (R)-Methylmalonyl-CoA <=> (S)-Methylmalonyl-CoA (R02765, EC 5.1.99.1). Catalysed by methylmalonyl-CoA/ethylmalonyl-CoA epimerase: mce (OH491_11330).
(3) (R)-Methylmalonyl-CoA <=> Succinyl-CoA (R00833, EC 5.4.99.2). Catalysed by methylmalonyl-CoA mutase: OH491_11335, scpA (OH491_11340).

## dTDP-L-Rha biosynthesis, Glc-1P => dTDP-L-Rha (module M00793, partly present)
(1) D-Glucose 1-phosphate <=> dTDP-glucose. dTTP + D-Glucose 1-phosphate <=> Diphosphate + dTDP-glucose (R02328, EC 2.7.7.24). Catalysed by glucose-1-phosphate thymidylyltransferase: rfbA (OH491_15915).
(2) dTDP-glucose <=> dTDP-4-oxo-6-deoxy-D-glucose. dTDP-glucose <=> dTDP-4-oxo-6-deoxy-D-glucose + H2O (R06513, EC 4.2.1.46). Catalysed by dTDP-glucose 4,6-dehydratase: rfbB (OH491_15905).
(3) dTDP-4-oxo-6-deoxy-D-glucose <=> dTDP-4-dehydro-beta-L-rhamnose. Reaction R06514. No gene is listed for this step.
(4) dTDP-4-dehydro-beta-L-rhamnose <=> dTDP-L-rhamnose. Reaction R02777. No gene is listed for this step.

## Guanine ribonucleotide degradation, GMP => Urate (module M00959, partly present)
(1) GMP <=> Guanosine. GMP + H2O <=> Guanosine + Orthophosphate (R01227, EC 3.1.3.5). Catalysed by 5'-nucleotidase: OH491_01695; 5'/3'-nucleotidase: surE (OH491_17075).
(2) Guanosine <=> Guanine. Guanosine + Orthophosphate <=> Guanine + alpha-D-Ribose 1-phosphate (R02147, EC 2.4.2.1). Catalysed by purine/pyrimidine-nucleoside phosphorylase: OH491_09765.
(3) Guanine <=> Xanthine. Reaction R01676. No gene is listed for this step.
(4) Xanthine <=> Urate. Reaction R02103 or R02107. No gene is listed for this step.

## GDP-DDmanHep biosynthesis, sedoheptulose-7P => GDP-DDmanHep (module M01028, partly present)
(1) Sedoheptulose 7-phosphate <=> D-glycero-alpha-D-manno-Heptose 7-phosphate (R09769, EC 5.3.1.28). Catalysed by D-sedoheptulose 7-phosphate isomerase: OH491_16235, OH491_17315.
(2) D-glycero-alpha-D-manno-Heptose 7-phosphate <=> D-glycero-alpha-D-manno-Heptose 1,7-bisphosphate. Reaction R09770. No gene is listed for this step.
(3) D-glycero-alpha-D-manno-Heptose 1,7-bisphosphate <=> D-glycero-alpha-D-manno-Heptose 1-phosphate. D-glycero-alpha-D-manno-Heptose 1,7-bisphosphate + H2O <=> D-glycero-alpha-D-manno-Heptose 1-phosphate + Orthophosphate (R09771, EC 3.1.3.83). Catalysed by D-glycero-D-manno-heptose 1,7-bisphosphate phosphatase: OH491_25195.
(4) D-glycero-alpha-D-manno-Heptose 1-phosphate <=> GDP-D-glycero-alpha-D-manno-heptose. Reaction R09772. No gene is listed for this step.

## Further reactions
  3-Hydroxypropionyl-CoA <=> Propenoyl-CoA. 3-Hydroxypropionyl-CoA <=> Propenoyl-CoA + H2O (R03045, EC 4.2.1.116). Catalysed by 3-hydroxypropionyl-coenzyme A dehydratase: OH491_06285.
  2-Oxoglutarate + Acetyl-CoA <=> (R)-2-Hydroxybutane-1,2,4-tricarboxylate. Acetyl-CoA + H2O + 2-Oxoglutarate <=> (R)-2-Hydroxybutane-1,2,4-tricarboxylate + CoA (R00271, EC 2.3.3.14). Catalysed by homocitrate synthase NifV: OH491_22825.
  (2S)-Ethylmalonyl-CoA <=> (2R)-Ethylmalonyl-CoA (R09979, EC 5.1.99.1). Catalysed by methylmalonyl-CoA/ethylmalonyl-CoA epimerase: mce.
  2-Oxoglutarate <=> L-Glutamate. L-Glutamate + NADP+ + H2O <=> 2-Oxoglutarate + Ammonia + NADPH + H+ (R00248, EC 1.4.1.13, 1.4.1.4). Catalysed by glutamate dehydrogenase (NADP+): gdhA (OH491_25890); glutamate synthase (NADPH) small chain: OH491_14705.
  D-Erythrose 4-phosphate + Glycerone phosphate <=> Sedoheptulose 1,7-bisphosphate. Sedoheptulose 1,7-bisphosphate <=> Glycerone phosphate + D-Erythrose 4-phosphate (R01829, EC 4.1.2.13). Catalysed by fructose-bisphosphate aldolase, class II: OH491_22015.
  5'-Methylthioadenosine <=> 5-Methylthio-D-ribose. 5'-Methylthioadenosine + H2O <=> Adenine + 5-Methylthio-D-ribose (R01401, EC 3.2.2.9). Catalysed by adenosylhomocysteine nucleosidase: OH491_13240.
  Uroporphyrinogen III <=> Precorrin 2. 2 S-Adenosyl-L-methionine + Uroporphyrinogen III <=> 2 S-Adenosyl-L-homocysteine + Precorrin 2 (R03194, EC 2.1.1.107). Catalysed by uroporphyrinogen III methyltransferase / synthase: cobA.
  Cobyrinate <=> Cob(II)yrinate a,c diamide. Cobyrinate + 2 L-Glutamine + 2 ATP + 2 H2O <=> Cob(II)yrinate a,c diamide + 2 L-Glutamate + 2 ADP + 2 Orthophosphate (R05815, EC 6.3.5.11). Catalysed by cobyrinic acid a,c-diamide synthase: OH491_11955.
  L-2-Aminoadipate <=> 2-Oxoadipate. L-2-Aminoadipate + 2-Oxoglutarate <=> 2-Oxoadipate + L-Glutamate (R01939, EC 2.6.1.39). Catalysed by 2-aminoadipate transaminase: OH491_00480.
  Hydrogenobyrinate <=> Hydrogenobyrinate a,c diamide. Hydrogenobyrinate + 2 L-Glutamine + 2 ATP + 2 H2O <=> Hydrogenobyrinate a,c diamide + 2 Orthophosphate + 2 L-Glutamate + 2 ADP (R05224, EC 6.3.5.9). Catalysed by cobyrinic acid a,c-diamide synthase: OH491_11955.
  Hydrogenobyrinate a,c diamide <=> Cob(II)yrinate a,c diamide. Hydrogenobyrinate a,c diamide + Cobalt ion + ATP + H2O <=> Cob(II)yrinate a,c diamide + Orthophosphate + ADP + H+ (R05227, EC 6.6.1.2). Catalysed by cobaltochelatase CobN: OH491_11915, OH491_11925, OH491_26660.
  Hydroxypyruvate <=> D-Glycerate. D-Glycerate + NAD+ <=> Hydroxypyruvate + NADH + H+ (R01388, EC 1.1.1.29). Catalysed by glycerate dehydrogenase: OH491_24135.
  D-Glycerate <=> 2-Phospho-D-glycerate. D-Glycerate + ATP <=> 2-Phospho-D-glycerate + ADP (R08572, EC 2.7.1.165). Catalysed by glycerate 2-kinase: OH491_14520.
  2-Phosphoglycolate <=> Glycolate. 2-Phosphoglycolate + H2O <=> Glycolate + Orthophosphate (R01334, EC 3.1.3.18). Catalysed by phosphoglycolate phosphatase: OH491_09575.
  Glycolate + Oxygen <=> Glyoxylate + Hydrogen peroxide (R00475, EC 1.1.3.15). Catalysed by glycolate dehydrogenase FAD-linked subunit: OH491_08695, OH491_11260; glycolate dehydrogenase iron-sulfur subunit: OH491_11265.
  Glyoxylate + L-Glutamate <=> 2-Oxoglutarate + Glycine. Glycine + 2-Oxoglutarate <=> Glyoxylate + L-Glutamate (R00372, EC 2.6.1.-). Catalysed by 2-aminoadipate transaminase: OH491_00480.
  Glyoxylate <=> Glycine. L-Alanine + Glyoxylate <=> Pyruvate + Glycine (R00369, EC 2.6.1.-). Catalysed by 2-aminoadipate transaminase: OH491_00480.
  Uridine <=> alpha-D-Ribose 1-phosphate. Uridine + Orthophosphate <=> Uracil + alpha-D-Ribose 1-phosphate (R01876, EC 2.4.2.2). Catalysed by pyrimidine-nucleoside phosphorylase: OH491_16945; purine/pyrimidine-nucleoside phosphorylase: OH491_09765.
  D-Ribulose 1-phosphate <=> Glycerone phosphate. D-Ribulose 1-phosphate <=> Glycerone phosphate + Glycolaldehyde (R12696, EC 4.1.2.17). Catalysed by L-fuculose-phosphate aldolase: OH491_21320.
  Chorismate <=> 4-Hydroxybenzoate. 4-Hydroxybenzoate + Pyruvate <=> Chorismate (R01302, EC 4.1.3.40). Catalysed by chorismate lyase / 3-hydroxybenzoate synthase: OH491_16085.
  2-Methoxy-6-all-trans-polyprenyl-1,4-benzoquinol <=> 5-Methoxy-2-methyl-3-(all-trans-polyprenyl)benzene-1,4-diol. S-Adenosyl-L-methionine + 2-Methoxy-6-all-trans-polyprenyl-1,4-benzoquinol <=> S-Adenosyl-L-homocysteine + 5-Methoxy-2-methyl-3-(all-trans-polyprenyl)benzene-1,4-diol (R09737, EC 2.1.1.201). Catalysed by demethylmenaquinone methyltransferase / 2-methoxy-6-polyprenyl-1,4-benzoquinol methylase: OH491_21325.
  beta-D-Glucuronoside <=> D-Glucuronate. H2O + beta-D-Glucuronoside <=> D-Glucuronate + Alcohol (R01478, EC 3.2.1.31). Catalysed by beta-glucuronidase: OH491_19015, OH491_25240, OH491_26990.
  D-Xylulose <=> D-Xylulose 5-phosphate. ATP + D-Xylulose <=> ADP + D-Xylulose 5-phosphate (R01639, EC 2.7.1.17). Catalysed by xylulokinase: xylB (OH491_00400), xylB (OH491_19560), xylB (OH491_20740).
  (GlcA)2 (GlcNAc)1 (S)1 <=> (GlcA)1 (GlcNAc)1 (S)1. G13040 + H2O <=> G09660 + D-Glucuronate (R07818, EC 3.2.1.31). Catalysed by beta-glucuronidase: OH491_19015, OH491_25240, OH491_26990.
  Phenylacetic acid <=> Phenylacetyl-CoA. ATP + Phenylacetic acid + CoA <=> AMP + Diphosphate + Phenylacetyl-CoA (R02539, EC 6.2.1.30). Catalysed by phenylacetate-CoA ligase: OH491_11290.
  L-Leucine <=> 4-Methyl-2-oxopentanoate. L-Leucine + 2-Oxoglutarate <=> 4-Methyl-2-oxopentanoate + L-Glutamate (R01090, EC 2.6.1.42). Catalysed by branched-chain amino acid aminotransferase: ilvE, OH491_14615.
  4-Methyl-2-oxopentanoate + Thiamin diphosphate <=> 3-Methyl-1-hydroxybutyl-ThPP + CO2 (R07601, EC 1.2.4.4). Catalysed by 2-oxoisovalerate dehydrogenase E1 component: OH491_14610.
  3-Methyl-1-hydroxybutyl-ThPP + Enzyme N6-(lipoyl)lysine <=> [Dihydrolipoyllysine-residue (2-methylpropanoyl)transferase] S-(3-methylbutanoyl)dihydrolipoyllysine + Thiamin diphosphate (R07602, EC 1.2.4.4). Catalysed by 2-oxoisovalerate dehydrogenase E1 component: OH491_14610.
  Oxaloacetate <=> L-Aspartate. L-Aspartate + 2-Oxoglutarate <=> Oxaloacetate + L-Glutamate (R00355, EC 2.6.1.1). Catalysed by aspartate aminotransferase: OH491_07885.
  Anthraniloyl-CoA <=> 2-Methylquinolin-4-ol. Anthraniloyl-CoA + 2 Malonyl-CoA <=> 2-Methylquinolin-4-ol + 3 CO2 + 3 CoA (R12049, EC 2.3.1.-). Catalysed by acyl carrier protein: OH491_13245, acpP (OH491_13415), OH491_25410.
  Indoleglycerol phosphate <=> Indole. Indoleglycerol phosphate <=> Indole + D-Glyceraldehyde 3-phosphate (R02340, EC 4.2.1.20). Catalysed by tryptophan synthase alpha chain: trpA; tryptophan synthase beta chain: trpB.
  Nitrogen <=> Ammonia. 16 ATP + Nitrogen + 8 Reduced ferredoxin + 8 H+ + 16 H2O <=> 16 Orthophosphate + 16 ADP + 8 Oxidized ferredoxin + 2 Ammonia + Hydrogen (R05185, EC 1.18.6.1). Catalysed by nitrogenase delta subunit: anfG (OH491_22945); nitrogenase molybdenum-iron protein alpha chain: nifD (OH491_22870), anfD (OH491_22950); nitrogenase iron protein NifH: nifH (OH491_22875), nifH (OH491_22955); nitrogenase molybdenum-iron protein beta chain: nifK (OH491_22865), anfK (OH491_22940).
  Nitrous oxide <=> Nitrogen. Nitrogen + 2 Ferricytochrome c + H2O <=> Nitrous oxide + 2 Ferrocytochrome c + 2 H+ (R02804, EC 1.7.2.4). Catalysed by nitrous-oxide reductase: nosZ (OH491_18910).
  Acetate <=> Acetyl-CoA. ATP + Acetate + CoA <=> AMP + Diphosphate + Acetyl-CoA (R00235, EC 6.2.1.1). Catalysed by acetyl-CoA synthetase: acs (OH491_06180).
  5,10-Methylenetetrahydrofolate <=> 5-Methyltetrahydrofolate. 5-Methyltetrahydrofolate + NAD+ <=> 5,10-Methylenetetrahydrofolate + NADH + H+ (R07168, EC 1.5.1.54). Catalysed by methylenetetrahydrofolate reductase (NADH): metF (OH491_13850).
  Fumarate <=> Succinate. Fumarate + Coenzyme M + Coenzyme B <=> Succinate + Coenzyme M 7-mercaptoheptanoylthreonine-phosphate heterodisulfide (R10660, EC 1.3.4.1). Catalysed by fumarate reductase (CoM/CoB) subunit A: OH491_03395.
  D-Galactonate <=> 2-Dehydro-3-deoxy-D-galactonate. D-Galactonate <=> 2-Dehydro-3-deoxy-D-galactonate + H2O (R03033, EC 4.2.1.6). Catalysed by galactonate dehydratase: dgoD (OH491_05870).
  IMP <=> Inosine. IMP + H2O <=> Inosine + Orthophosphate (R01126, EC 3.1.3.5). Catalysed by 5'-nucleotidase: OH491_01695; 5'/3'-nucleotidase: surE.
  AMP <=> Adenosine. AMP + H2O <=> Adenosine + Orthophosphate (R00183, EC 3.1.3.5). Catalysed by 5'-nucleotidase: OH491_01695; 5'/3'-nucleotidase: surE.
  Inosine <=> Hypoxanthine. Inosine + Orthophosphate <=> Hypoxanthine + alpha-D-Ribose 1-phosphate (R01863, EC 2.4.2.1). Catalysed by purine/pyrimidine-nucleoside phosphorylase: OH491_09765.
  Thiamin monophosphate <=> Thiamine. Thiamin monophosphate + H2O <=> Thiamine + Orthophosphate (R02135, EC 3.1.3.1). Catalysed by alkaline phosphatase: OH491_00720.
  4-Imidazolone-5-propanoate <=> N-Formimino-L-glutamate. 4-Imidazolone-5-propanoate + H2O <=> N-Formimino-L-glutamate (R02288, EC 3.5.2.7). Catalysed by imidazolonepropionase: hutI (OH491_03540).
  L-Threonine <=> 2-Oxobutanoate. L-Threonine <=> 2-Oxobutanoate + Ammonia (R00996, EC 4.3.1.19). Catalysed by threonine dehydratase: OH491_14490.
  (Gal)1 (GlcNAc)2 (S)1 <=> (Gal)1 (GlcNAc)1 (S)1. G13074 + H2O <=> G01391 + N-Acetyl-D-glucosamine (R07809, EC 3.2.1.52). Catalysed by hexosaminidase: OH491_01860, OH491_20770, OH491_20790.
  (Gal)1 (GlcNAc)2 (S)2 <=> (Gal)1 (GlcNAc)1 (S)1. G13073 + H2O <=> G01391 + N-Acetyl-D-glucosamine 6-sulfate (R07810, EC 3.2.1.52). Catalysed by hexosaminidase: OH491_01860, OH491_20770, OH491_20790.
  S-Adenosyl-L-homocysteine <=> S-Ribosyl-L-homocysteine. S-Adenosyl-L-homocysteine + H2O <=> S-Ribosyl-L-homocysteine + Adenine (R00194, EC 3.2.2.9). Catalysed by adenosylhomocysteine nucleosidase: OH491_13240.
  7,8-Dihydroneopterin 3'-triphosphate <=> 6-Pyruvoyltetrahydropterin. 7,8-Dihydroneopterin 3'-triphosphate <=> 6-Pyruvoyltetrahydropterin + Triphosphate (R04286, EC 4.2.3.12). Catalysed by 6-pyruvoyltetrahydropterin/6-carboxytetrahydropterin synthase: OH491_15885.
  2-Amino-4-chloro-4-pentenoic acid <=> L-Propargylglycine. 2-Amino-4-chloro-4-pentenoic acid <=> L-Propargylglycine + Cl- + H+ (R12409, EC 4.5.1.-). Catalysed by L-2-amino-4-chloropent-4-enoate dechlorinase/desaturase: OH491_23335.
  UDP-N-acetyl-alpha-D-glucosamine <=> UDP-N-acetyl-3-(1-carboxyvinyl)-D-glucosamine. Phosphoenolpyruvate + UDP-N-acetyl-alpha-D-glucosamine <=> UDP-N-acetyl-3-(1-carboxyvinyl)-D-glucosamine + Orthophosphate (R00660, EC 2.5.1.7). Catalysed by UDP-N-acetylglucosamine 1-carboxyvinyltransferase: OH491_21475.
  Ammonia <=> L-Glutamine. ATP + L-Glutamate + Ammonia <=> ADP + Orthophosphate + L-Glutamine (R00253, EC 6.3.1.2). Catalysed by glutamine synthetase: glnT (OH491_12560), OH491_16180.
  (2R)-3-Sulfolactate <=> 3-Sulfopyruvate. (2R)-3-Sulfolactate + NAD+ <=> 3-Sulfopyruvate + NADH + H+ (R07136, EC 1.1.1.37). Catalysed by malate dehydrogenase: OH491_08670.
  L-Tyrosine <=> 3-(4-Hydroxyphenyl)pyruvate. L-Tyrosine + 2-Oxoglutarate <=> 3-(4-Hydroxyphenyl)pyruvate + L-Glutamate (R00734, EC 2.6.1.1, 2.6.1.9). Catalysed by aspartate aminotransferase: OH491_07885; histidinol-phosphate aminotransferase: hisC.
  L-Ribulose 5-phosphate <=> D-Xylulose 5-phosphate (R05850, EC 5.1.3.4). Catalysed by L-ribulose-5-phosphate 4-epimerase: araD (OH491_11880).
  D-Galacturonate <=> D-Tagaturonate (R01983, EC 5.3.1.12). Catalysed by glucuronate isomerase: uxaC.
  L-Serine <=> Pyruvate. L-Serine <=> Pyruvate + Ammonia (R00220, EC 4.3.1.17, 4.3.1.19). Catalysed by L-serine dehydratase: sdaAB (OH491_01935), sdaAA (OH491_01940); threonine dehydratase: OH491_14490.
  N-Acetyl-alpha-D-galactosamine 1-phosphate <=> UDP-N-acetyl-D-galactosamine. UTP + N-Acetyl-alpha-D-galactosamine 1-phosphate <=> Diphosphate + UDP-N-acetyl-D-galactosamine (R10183, EC 2.7.7.83). Catalysed by UDP-N-acetylglucosamine/UDP-N-acetylgalactosamine diphosphorylase: OH491_05515.
  1D-myo-Inositol 3-phosphate <=> myo-Inositol. 1D-myo-Inositol 3-phosphate + H2O <=> myo-Inositol + Orthophosphate (R01187, EC 3.1.3.25). Catalysed by myo-inositol-1(or 4)-monophosphatase: OH491_25320.
  L-Arginine <=> Agmatine. L-Arginine <=> Agmatine + CO2 (R00566, EC 4.1.1.19). Catalysed by arginine decarboxylase: speA (OH491_19775).
  (S)-1-Pyrroline-5-carboxylate <=> L-Proline. L-Proline + NAD+ <=> (S)-1-Pyrroline-5-carboxylate + NADH + H+ (R01248, EC 1.5.1.2). Catalysed by pyrroline-5-carboxylate reductase: proC.
  Chorismate <=> Prephenate (R01715, EC 5.4.99.5). Catalysed by chorismate mutase / prephenate dehydratase: pheA (OH491_08105).
  Prephenate <=> Phenylpyruvate. Prephenate <=> Phenylpyruvate + H2O + CO2 (R01373, EC 4.2.1.51). Catalysed by chorismate mutase / prephenate dehydratase: pheA.
  Phenylpyruvate <=> L-Phenylalanine. L-Phenylalanine + 2-Oxoglutarate <=> Phenylpyruvate + L-Glutamate (R00694, EC 2.6.1.1, 2.6.1.9). Catalysed by aspartate aminotransferase: OH491_07885; histidinol-phosphate aminotransferase: hisC.
  Methanol <=> 2-(Methylthio)ethanesulfonate. Methanol + Coenzyme M <=> 2-(Methylthio)ethanesulfonate + H2O (R09098, EC 2.1.1.90). Catalysed by methanol---5-hydroxybenzimidazolylcobamide Co-methyltransferase: OH491_00435.
  alpha-D-Glucose 6-phosphate <=> D-Glucose 1-phosphate. D-Glucose 1-phosphate <=> alpha-D-Glucose 6-phosphate (R00959, EC 5.4.2.2). Catalysed by phosphoglucomutase: OH491_05510.
  Pectin <=> Pectate. Pectin + n H2O <=> n Methanol + Pectate (R02362, EC 3.1.1.11). Catalysed by pectinesterase: OH491_00340.
  L-Arogenate <=> L-Phenylalanine. L-Arogenate <=> L-Phenylalanine + H2O + CO2 (R00691, EC 4.2.1.51). Catalysed by chorismate mutase / prephenate dehydratase: pheA.
  UDP-glucuronate <=> UDP-D-xylose. UDP-glucuronate <=> UDP-D-xylose + CO2 (R01384, EC 4.1.1.35). Catalysed by UDP-glucuronate decarboxylase: OH491_12960.
  Nitrite <=> Ammonia. Ammonia + 2 H2O + 6 Ferricytochrome c <=> Nitrite + 6 Ferrocytochrome c + 6 H+ (R05712, EC 1.7.2.2). Catalysed by nitrite reductase (cytochrome c-552): nrfA (OH491_25920); cytochrome c nitrite reductase small subunit: nrfH (OH491_25915).
  Hexadecanoic acid <=> Palmitoyl-CoA. ATP + Hexadecanoic acid + CoA <=> AMP + Palmitoyl-CoA + Diphosphate (R01280, EC 6.2.1.3). Catalysed by long-chain-fatty-acid---CoA ligase: OH491_20935, OH491_25020.
  Ubiquinone + NADH + H+ => Ubiquinol + NAD+. Ubiquinone + NADH + H+ + 4 H+ <=> Ubiquinol + NAD+ + 4 H+ (R11945, EC 7.1.1.2). Catalysed by NADH-quinone oxidoreductase subunit A: OH491_06665, OH491_09065; NADH-quinone oxidoreductase subunit B: OH491_06670, nuoB (OH491_26325); NADH-quinone oxidoreductase subunit C: OH491_06680, OH491_06770, OH491_26320; NADH-quinone oxidoreductase subunit D: OH491_06685, nuoD (OH491_26315); NADH-quinone oxidoreductase subunit E: nuoE (OH491_26310); NADH-quinone oxidoreductase subunit F: nuoF (OH491_26305); NADH-quinone oxidoreductase subunit G: OH491_26300; NADH-quinone oxidoreductase subunit H: OH491_06695, OH491_06795, OH491_26295; NADH-quinone oxidoreductase subunit I: OH491_06690, OH491_26290; NADH-quinone oxidoreductase subunit J: OH491_06700, OH491_06805, OH491_26285; NADH-quinone oxidoreductase subunit K: nuoK (OH491_06705), nuoK (OH491_06810), nuoK (OH491_26280); NADH-quinone oxidoreductase subunit L: OH491_06720, nuoL (OH491_26275); NADH-quinone oxidoreductase subunit M: OH491_06725, OH491_06830, OH491_26270; NADH-quinone oxidoreductase subunit N: OH491_06755, OH491_06835, OH491_26265; NAD(P)H-quinone oxidoreductase subunit 5: OH491_06815.
  D-Ribose 5-phosphate <=> 5-Phospho-alpha-D-ribose 1-diphosphate. ATP + D-Ribose 5-phosphate <=> AMP + 5-Phospho-alpha-D-ribose 1-diphosphate (R01049, EC 2.7.6.1). Catalysed by ribose-phosphate pyrophosphokinase: OH491_23425.
  2-Oxoadipate <=> Glutaryl-CoA. 2-Oxoadipate + CoA + NAD+ <=> Glutaryl-CoA + CO2 + NADH + H+ (R01933, EC 1.2.1.-). Catalysed by dihydrolipoyl dehydrogenase: lpdA; 2-oxoglutarate dehydrogenase E2 component (dihydrolipoamide succinyltransferase): odhB.
  Malonyl-[acyl-carrier protein] + Hexadecanoyl-[acp] <=> 3-Oxostearoyl-[acp]. Hexadecanoyl-[acp] + Malonyl-[acyl-carrier protein] <=> 3-Oxostearoyl-[acp] + Acyl-carrier protein + CO2 (R07762, EC 2.3.1.179, 2.3.1.41). Catalysed by 3-oxoacyl-[acyl-carrier-protein] synthase I: OH491_10020, OH491_12490, OH491_13250; 3-oxoacyl-[acyl-carrier-protein] synthase II: OH491_13410, OH491_25415.
  3-Oxostearoyl-[acp] <=> (3R)-3-Hydroxyoctadecanoyl-[acyl-carrier protein]. 3-Oxostearoyl-[acp] + NADPH + H+ <=> (3R)-3-Hydroxyoctadecanoyl-[acyl-carrier protein] + NADP+ (R07763, EC 1.1.1.100). Catalysed by 3-oxoacyl-[acyl-carrier protein] reductase: OH491_03415, fabG, OH491_22270, OH491_23340, OH491_27310.
  (3R)-3-Hydroxyoctadecanoyl-[acyl-carrier protein] <=> (2E)-Octadecenoyl-[acp]. (3R)-3-Hydroxyoctadecanoyl-[acyl-carrier protein] <=> (2E)-Octadecenoyl-[acp] + H2O (R07764, EC 2.3.1.-, 4.2.1.-). Catalysed by 3-hydroxyacyl-[acyl-carrier-protein] dehydratase: OH491_04950.
  (2E)-Octadecenoyl-[acp] <=> Octadecanoyl-[acyl-carrier protein]. (2E)-Octadecenoyl-[acp] + NADH + H+ <=> Octadecanoyl-[acyl-carrier protein] + NAD+ (R07765, EC 1.3.1.9). Catalysed by enoyl-[acyl-carrier protein] reductase I: OH491_04945.
  CoA <=> Acyl-carrier protein. CoA + Apo-[acyl-carrier protein] <=> Adenosine 3',5'-bisphosphate + Acyl-carrier protein (R01625, EC 2.7.8.7). Catalysed by holo-[acyl-carrier protein] synthase: acpS (OH491_05595).
  Acyl-carrier protein <=> Pantetheine 4'-phosphate. Acyl-carrier protein + H2O <=> Pantetheine 4'-phosphate + Apo-[acyl-carrier protein] (R01623, EC 3.1.4.14). Catalysed by acyl carrier protein phosphodiesterase: OH491_11710.
  Crotonoyl-CoA <=> Butanoyl-CoA. Butanoyl-CoA + NAD+ <=> Crotonoyl-CoA + NADH + H+ (R01171, EC 1.3.1.44). Catalysed by enoyl-[acyl-carrier protein] reductase / trans-2-enoyl-CoA reductase (NAD+): OH491_00885.
  Propanoyl-CoA <=> Propanoyl phosphate. Propanoyl-CoA + Orthophosphate <=> Propanoyl phosphate + CoA (R00921, EC 2.3.1.8). Catalysed by phosphate acetyltransferase: OH491_21230; putative phosphotransacetylase: OH491_21275.
  L-Glutamate <=> L-Glutamine. L-Glutamine + H2O <=> L-Glutamate + Ammonia (R00256, EC 6.3.5.5). Catalysed by carbamoyl-phosphate synthase large subunit: carB; carbamoyl-phosphate synthase small subunit: carA.
  2-Oxoglutarate <=> L-Glutamate. 2 L-Glutamate + NADP+ <=> L-Glutamine + 2-Oxoglutarate + NADPH + H+ (R00114, EC 1.4.1.13). Catalysed by glutamate synthase (NADPH) small chain: OH491_14705.
  2-Hydroxy-3-oxopropanoate <=> 2-Dehydro-3-deoxy-D-glucarate. 2-Hydroxy-3-oxopropanoate + Pyruvate <=> 2-Dehydro-3-deoxy-D-glucarate (R03277, EC 4.1.2.20). Catalysed by 2-dehydro-3-deoxyglucarate aldolase: OH491_03820, OH491_10340, OH491_11760, OH491_14275.
  (4R)-4-Hydroxy-2-oxoglutarate <=> L-erythro-4-Hydroxyglutamate. L-erythro-4-Hydroxyglutamate + 2-Oxoglutarate <=> (4R)-4-Hydroxy-2-oxoglutarate + L-Glutamate (R05052, EC 2.6.1.1). Catalysed by aspartate aminotransferase: OH491_07885.
  Glyoxylate <=> Glycolate. Glycolate + Acceptor <=> Glyoxylate + Reduced acceptor (R00476, EC 1.1.99.14). Catalysed by glycolate dehydrogenase FAD-linked subunit: OH491_08695, OH491_11260; glycolate dehydrogenase iron-sulfur subunit: OH491_11265.
  Pyridoxine <=> Pyridoxine phosphate. ATP + Pyridoxine <=> ADP + Pyridoxine phosphate (R01909, EC 2.7.1.35). Catalysed by pyridoxine kinase: OH491_12085.
  Glycine <=> L-2-Amino-3-oxobutanoic acid. Acetyl-CoA + Glycine <=> CoA + L-2-Amino-3-oxobutanoic acid (R00371, EC 2.3.1.29). Catalysed by glycine C-acetyltransferase: OH491_15600.
  Acetate <=> Acetyl adenylate. ATP + Acetate <=> Diphosphate + Acetyl adenylate (R00316, EC 6.2.1.1). Catalysed by acetyl-CoA synthetase: acs.
  Acetyl adenylate <=> Acetyl-CoA. Acetyl adenylate + CoA <=> AMP + Acetyl-CoA (R00236, EC 6.2.1.1). Catalysed by acetyl-CoA synthetase: acs.
  alpha-D-Ribose 1,2-cyclic phosphate 5-phosphate <=> D-Ribose 1,5-bisphosphate. alpha-D-Ribose 1,2-cyclic phosphate 5-phosphate + H2O <=> D-Ribose 1,5-bisphosphate (R10205, EC 3.1.4.55). Catalysed by phosphoribosyl 1,2-cyclic phosphate phosphodiesterase: OH491_20370.
  Acetyl phosphate <=> Acetate. Acetyl phosphate + H2O <=> Acetate + Orthophosphate (R00317, EC 3.6.1.7). Catalysed by acylphosphatase: OH491_07720.
